One subsystem of AGORA2 Escherichia coli FRIK1985, a genome-scale metabolic model of Escherichia coli FRIK1985, version 2.01: 3 reactions and 2 genes.

reaction | equation | compartment | EC | gene rule | PMID
3-Hydroxy-OPC4-CoA :NAD+ Oxidoreductase | 3-Hydroxy-OPC4-CoA + NAD+ ⇌ 3-Oxo-OPC4-CoA + H+ + NADH | cytosol | - | ECFRIK1985_RS18575 or ECFRIK1985_RS26950 | -
3-Hydroxy-OPC6-CoA:NAD+ Oxidoreductase | 3-Hydroxy-OPC6-CoA + NAD+ ⇌ 3-Oxo-OPC6-CoA + H+ + NADH | cytosol | - | ECFRIK1985_RS18575 or ECFRIK1985_RS26950 | -
3-Hydroxy-OPC8-CoA:NAD+ Oxidoreductase | 3-Hydroxy-OPC8-CoA + NAD+ ⇌ 3-Oxo-OPC8-CoA + H+ + NADH | cytosol | - | ECFRIK1985_RS26950 or ECFRIK1985_RS18575 | -

Genes: ECFRIK1985_RS18575, ECFRIK1985_RS26950

Subsystem: Fatty acid biosynthesis